output_pathwaytools_UTI89 (PaulineGHG/aucomana): gluconeogenesis I
Organism: an organism or community that the file does not name
13 reactions and 21 genes.

- (S)-malate + NAD+ → pyruvate + CO2 + NADH in the cytosol. NAD-dependent malic enzyme, encoded by UTI89_C1697.
- H2O + ATP + pyruvate ⇌ 2 H+ + phosphate + phosphoenolpyruvate + AMP in the cytosol. phosphoenolpyruvate synthase, encoded by UTI89_C1895.
- 2-phospho-D-glycerate ⇌ H2O + phosphoenolpyruvate in the cytosol. enolase, encoded by UTI89_C3148.
- 2-phospho-D-glycerate ⇌ 3-phospho-D-glycerate in the cytosol. phosphoglycerate mutase 1, encoded by (UTI89_C0752) or (UTI89_C4157).
- 3-phospho-D-glycerate + ATP ⇌ 3-phospho-D-glyceroyl phosphate + ADP in the cytosol. phosphoglycerate kinase, encoded by UTI89_C3309.
- D-glyceraldehyde 3-phosphate + phosphate + NAD+ ⇌ H+ + 3-phospho-D-glyceroyl phosphate + NADH in the cytosol. glyceraldehyde-3-phosphate dehydrogenase A, encoded by (UTI89_C1975) or (UTI89_C1638).
- β-D-fructose 1,6-bisphosphate ⇌ glycerone phosphate + D-glyceraldehyde 3-phosphate in the cytosol. hypothetical protein, encoded by (UTI89_C4203) or (UTI89_C2371) or (UTI89_C3308).
- D-glyceraldehyde 3-phosphate ⇌ glycerone phosphate in the cytosol. triosephosphate isomerase, encoded by UTI89_C4503.
- β-D-fructose 1,6-bisphosphate + H2O → phosphate + β-D-fructofuranose 6-phosphate in the cytosol. fructose-1,6-bisphosphatase, encoded by (UTI89_C4836) or (UTI89_C4509).
- D-glucopyranose 6-phosphate ⇌ β-D-fructofuranose 6-phosphate in the cytosol. glucose-6-phosphate isomerase, encoded by UTI89_C4593.
- (S)-malate + NAD+ ⇌ oxaloacetate + NADH + H+ in the cytosol. hypothetical oxidoreductase YbiC, encoded by (UTI89_C0804) or (UTI89_C2490) or (UTI89_C1697) or (UTI89_C3667) or (UTI89_C4117).
- oxaloacetate + ATP → phosphoenolpyruvate + ADP + CO2 in the cytosol. ATP phosphoenolpyruvate carboxykinase, encoded by UTI89_C3903.
- (S)-malate + NADP+ → pyruvate + CO2 + NADPH in the cytosol. NADP-dependent malate dehydrogenase, encoded by UTI89_C2787.

Genes: UTI89_C1697, UTI89_C3148, UTI89_C0752, UTI89_C4157, UTI89_C4203, UTI89_C2371, UTI89_C3308, UTI89_C4836, UTI89_C4509, UTI89_C1975, UTI89_C1638, UTI89_C0804, UTI89_C2490, UTI89_C3667, UTI89_C4117, UTI89_C2787, UTI89_C3903, UTI89_C1895, UTI89_C4593, UTI89_C3309, UTI89_C4503